all_models_refined (auz107/DS_Lab): Cardiolipin
Organism: Aspergillus niger
6 reactions.

1. Glycerol-3-phosphate acyltransferase
   0.024 Dodecanoyl-[acp] + 0.032 Tetradecanoyl-[acp] + 0.017 Tetradecenoyl-[acp] + 0.232 Hexadecanoyl-[acp] + 0.027 Hexadecenoyl-[acp] + 0.009 Hexadecadienoyl-[acp] + 0.017 Heptadecanoyl-[acp] + 0.081 Octadecanoyl-[acp] + 0.124 Octadecenoyl-[acp] + 0.326 Octadecadienoyl-[acp] + 0.111 Octadecatrienoyl-[acp] + Glycerol 3-phosphate => Acyl-carrier protein + 1-acyl-sn-glycerol-3-phosphate used for cardiolipin

2. 1-acylglycerol-3-phosphate acyltransferase
   0.024 Dodecanoyl-[acp] + 0.032 Tetradecanoyl-[acp] + 0.017 Tetradecenoyl-[acp] + 0.232 Hexadecanoyl-[acp] + 0.027 Hexadecenoyl-[acp] + 0.009 Hexadecadienoyl-[acp] + 0.017 Heptadecanoyl-[acp] + 0.081 Octadecanoyl-[acp] + 0.124 Octadecenoyl-[acp] + 0.326 Octadecadienoyl-[acp] + 0.111 Octadecatrienoyl-[acp] + 1-acyl-sn-glycerol-3-phosphate used for cardiolipin => Acyl-carrier protein + Phosphatidate used for cardiolipin

3. Cdp-diacylglycerol synthetase (phosphatidate cytidylyltransferase )
   Phosphatidate used for cardiolipin + CTP <=> Cdp-diacylglycerol used for cardiolipin + Pyrophosphate

4. CDP-diacylglycerol-glycerol-3-phosphate 3-phosphatidyltransferase
   Cdp-diacylglycerol used for cardiolipin + Glycerol 3-phosphate => 3(3-sn-phosphatidyl)-sn-glycerol 1-phosphate used for cardiolipin biosynthesis + CMP

5. Phosphatidylglycerophosphatase
   3(3-sn-phosphatidyl)-sn-glycerol 1-phosphate used for cardiolipin biosynthesis + H2O => Phosphatidylglycerol + Orthophosphate

6. Cardiolipin synthase/CDP-diacylglycerol-glycerol-3-phosphate 3-phosphatidyltransferase
   Cdp-diacylglycerol used for cardiolipin + Phosphatidylglycerol => Cardiolipin + CMP